CoA synthesis in Gemella sanguinis ATCC700632
Subsystem of AGORA 1.03 Gemella sanguinis ATCC700632, a genome-scale metabolic model of Gemella sanguinis ATCC700632. It holds 10 reactions and 8 genes.

1. acyl-carrier protein synthase, EC 2.7.8.7
   apoprotein + Coenzyme A → acyl carrier protein + proton + adenosine 3,5-bismonophosphate(4-)  (cytosol)
   Genes: g.241224.CDS.957 or g.241224.CDS.1507

2. Pantothenate Kinase, EC 2.7.1.33
   ATP + (R)-Pantothenate → D-4-Phosphopantothenate + ADP + proton  (cytosol)
   Genes: g.241224.CDS.584

3. Phosphopantothenate-Cysteine Ligase, EC 6.3.2, 6.3.2.5
   D-4-Phosphopantothenate + ATP + L-cysteine → N-((R)-4-Phosphopantothenoyl)-L-cysteine + AMP + proton + Diphosphate  (cytosol)
   Genes: g.241224.CDS.1637

4. Phosphopantothenoylcysteine Decarboxylase, EC 4.1.1.36
   N-((R)-4-Phosphopantothenoyl)-L-cysteine + proton → carbon dioxide + Pantetheine 4-phosphate  (cytosol)
   Genes: g.241224.CDS.1637 and g.241224.CDS.1637

5. Phosphopantetheine Adenylyltransferase (Ec 2.7.7.3)
   ATP + proton + Pantetheine 4-phosphate → Dephospho-CoA + Diphosphate  (cytosol)
   Genes: g.241224.CDS.557

6. Dephospho Coenzyme A Kinase, EC 2.7.1.24
   ATP + Dephospho-CoA → ADP + Coenzyme A + proton  (cytosol)
   Genes: g.241224.CDS.1205

7. (R)-4-Phosphopantothenate:L-Cysteine Ligase Ec:6.3.2.5
   D-4-Phosphopantothenate + CTP + L-cysteine → N-((R)-4-Phosphopantothenoyl)-L-cysteine + CMP + proton + Diphosphate  (cytosol)
   Genes: g.241224.CDS.1637

8. 2 dehydropantoate formaldehyde lyase 3 methyl 2 oxobutanoate forming
   2-Dehydropantoate ⇌ 3-methyl-2-oxobutanoate + formaldehyde  (cytosol)
   Genes: g.241224.CDS.1084

9. 3-methyl-2-oxobutanoate hydroxymethyltransferase, EC 2.1.2.11
   3-methyl-2-oxobutanoate + Water + 5,10-Methylenetetrahydrofolate → 2-Dehydropantoate + 5,6,7,8-Tetrahydrofolate  (cytosol)
   Genes: g.241224.CDS.1084

10. 2 dehydropantoate 2 reductase
   2-Dehydropantoate + proton + Nicotinamide adenine dinucleotide phosphate - reduced ⇌ Nicotinamide adenine dinucleotide phosphate + (R)-Pantoate  (cytosol)
   Genes: g.241224.CDS.1001 or g.241224.CDS.1001

Genes: g.241224.CDS.1084, g.241224.CDS.957, g.241224.CDS.1507, g.241224.CDS.1205, g.241224.CDS.1001, g.241224.CDS.584, g.241224.CDS.1637, g.241224.CDS.557